Glycolysis / Gluconeogenesis in Staphylococcus aureus
Subsystem of KBase model GCF_001456215.1, a genome-scale metabolic model of Staphylococcus aureus. It holds 23 reactions and 25 genes.
The model file names no subsystems; reactions are grouped by the subsystem or pathway that their identifiers have in BiGG, VMH, KEGG or MetaCyc, so a group may be only a fragment of its pathway.

- ATP + Oxaloacetate => ADP + CO2 + Phosphoenolpyruvate in the cytosol. ATP:oxaloacetate carboxy-lyase (transphosphorylating;phosphoenolpyruvate-forming) (EC 4.1.1.49), encoded by NI36_RS09545.
- ATP + Pyruvate <=> ADP + Phosphoenolpyruvate + H+ in the cytosol. ATP:pyruvate 2-O-phosphotransferase (EC 2.7.1.40), encoded by NI36_RS09055.
- 2-Phospho-D-glycerate <=> H2O + Phosphoenolpyruvate in the cytosol. 2-phospho-D-glycerate hydro-lyase (phosphoenolpyruvate-forming) (EC 4.2.1.11), encoded by NI36_RS03940.
- H2O + Salicin-6P => beta-D-Glucose 6-phosphate + Saligenin in the cytosol. Salicin 6-phosphate glucohydrolase (EC 3.2.1.86), encoded by NI36_RS01230.
- beta-D-Glucose 6-phosphate <=> D-fructose-6-phosphate in the cytosol. beta-D-Glucose 6-phosphate ketol-isomerase (EC 5.3.1.9), encoded by NI36_RS04550.
- ATP + beta-D-Glucose <=> ADP + H+ + beta-D-Glucose 6-phosphate in the cytosol. ATP:beta-D-glucose 6-phosphotransferase (EC 2.7.1.1, 2.7.1.2), encoded by NI36_RS08315.
- D-glucose-6-phosphate <=> beta-D-Glucose 6-phosphate in the cytosol. alpha-D-Glucose 6-phosphate ketol-isomerase (EC 5.1.3.15, 5.3.1.9), encoded by NI36_RS04550.
- NAD + L-Lactate <=> NADH + Pyruvate + H+ in the cytosol. (S)-Lactate:NAD+ oxidoreductase (EC 1.1.1.27), encoded by NI36_RS12975 and NI36_RS01095.
- Pyruvate + TPP + H+ => CO2 + 2-Hydroxyethyl-ThPP in the cytosol. pyruvate:thiamin diphosphate acetaldehydetransferase (decarboxylating) (EC 1.2.4.1, 2.2.1.6, 4.1.1.1), encoded by NI36_RS00860 or NI36_RS10870 or (NI36_RS05240 and NI36_RS05245).
- Lipoamide + 2-Hydroxyethyl-ThPP <=> TPP + S-Acetyldihydrolipoamide in the cytosol. 2-(alpha-Hydroxyethyl)thiamine diphosphate:lipoamide (EC 1.2.4.1), encoded by NI36_RS05240 and NI36_RS05245.
- TPP + Acetaldehyde <=> 2-Hydroxyethyl-ThPP in the cytosol. rxn00544 (EC 4.1.1.1), encoded by NI36_RS00860.
- Acetyl-CoA + Dihydrolipoamide <=> CoA + S-Acetyldihydrolipoamide in the cytosol. acetyl-CoA:enzyme N6-(dihydrolipoyl)lysine S-acetyltransferase (EC 2.3.1.12), encoded by NI36_RS05250.
- H2O + Arbutin-6P => Quinol + beta-D-Glucose 6-phosphate in the cytosol. Arbutin 6-phosphate glucohydrolase (EC 3.2.1.86), encoded by NI36_RS01230.
- 2-Phospho-D-glycerate <=> 3-Phosphoglycerate in the cytosol. 2-Phospho-D-glycerate 2,3-phosphomutase (EC 5.4.2.1, 5.4.2.11, 5.4.2.12), encoded by NI36_RS11930 or NI36_RS03935.
- ATP + 3-Phosphoglycerate <=> ADP + 1,3-Bisphospho-D-glycerate in the cytosol. ATP:3-phospho-D-glycerate 1-phosphotransferase (EC 2.7.2.3), encoded by NI36_RS03925.
- NAD + Phosphate + Glyceraldehyde3-phosphate <=> NADH + H+ + 1,3-Bisphospho-D-glycerate in the cytosol. D-Glyceraldehyde-3-phosphate:NAD+ oxidoreductase(phosphorylating) (EC 1.2.1.12, 1.2.1.59), encoded by NI36_RS03920.
- H2O + 1,3-Bisphospho-D-glycerate => Phosphate + H+ + 3-Phosphoglycerate in the cytosol. 3-Phospho-D-glyceroyl phosphate phosphohydrolase (EC 3.6.1.7), encoded by NI36_RS06915.
- NADPH + H+ + 1,3-Bisphospho-D-glycerate => NADP + Phosphate + Glyceraldehyde3-phosphate in the cytosol. D-Glyceraldehyde-3-phosphate:NADP+ oxidoreductase(phosphorylating) (EC 1.2.1.13, 1.2.1.59), encoded by NI36_RS09000.
- Glyceraldehyde3-phosphate <=> Glycerone-phosphate in the cytosol. D-glyceraldehyde-3-phosphate aldose-ketose-isomerase (EC 5.3.1.1), encoded by NI36_RS03930.
- NAD + Ethanol <=> NADH + H+ + Acetaldehyde in the cytosol. Ethanol:NAD+ oxidoreductase (EC 1.1.1.1, 1.1.1.71), encoded by NI36_RS03035 and NI36_RS00675.
- H2O + NAD + Acetaldehyde => NADH + Acetate + 2 H+ in the cytosol. Acetaldehyde:NAD+ oxidoreductase (EC 1.2.1.3, 1.2.1.5), encoded by NI36_RS10380.
- ATP + CoA + Acetate <=> PPi + AMP + Acetyl-CoA + H+ in the cytosol. Acetate:CoA ligase (AMP-forming) (EC 6.2.1.1), encoded by NI36_RS09260.
- D-Glucose <=> beta-D-Glucose in the cytosol. D-glucose 1-epimerase (EC 5.1.3.3), encoded by NI36_RS11505.